A KEGG organism pathway
Organism: Desulfuromonas sp. DDH964 (Prokaryotes > Bacteria > Thermodesulfobacteriota > Desulfuromonas)
Derived from the reference map by orthology, which does not show that the pathway is active here.

Reaction sequence 1
1. Nitrate => Nitrite. Nitrite + Acceptor + H2O <=> Nitrate + Reduced acceptor (R00798, EC 1.7.99.-). Catalysed by nitrate reductase / nitrite oxidoreductase, alpha subunit: narG (DBW_2564); nitrate reductase / nitrite oxidoreductase, beta subunit: DBW_2563; nitrate reductase gamma subunit: narX_1 (DBW_2561).
2. Nitrite => Ammonia. Ammonia + 2 H2O + 6 Oxidized ferredoxin <=> Nitrite + 6 Reduced ferredoxin + 6 H+ (R00790, EC 1.7.7.1). Catalysed by ferredoxin-nitrite reductase: DBW_0155.

Further reactions
* Nitrogen => Ammonia. 16 ATP + Nitrogen + 8 Reduced ferredoxin + 8 H+ + 16 H2O <=> 16 Orthophosphate + 16 ADP + 8 Oxidized ferredoxin + 2 Ammonia + Hydrogen (R05185, EC 1.18.6.1). Catalysed by nitrogenase molybdenum-iron protein alpha chain: DBW_0103; nitrogenase iron protein NifH: DBW_0104; nitrogenase molybdenum-iron protein beta chain: DBW_0102.
* Hydroxylamine => Nitrite. Hydroxylamine + H2O + 4 Ferricytochrome c <=> Nitrite + 4 Ferrocytochrome c + 5 H+ (R10164, EC 1.7.2.6). Catalysed by hydroxylamine dehydrogenase: DBW_1324.
* Nitrate => Nitrite. Nitrate + Hydroquinone <=> Nitrite + Quinone + H2O (R09497, EC 1.7.5.1). Catalysed by nitrate reductase / nitrite oxidoreductase, alpha subunit: narG; nitrate reductase / nitrite oxidoreductase, beta subunit: DBW_2563; nitrate reductase gamma subunit: narX_1.

The pathway described above: Nitrogen cycle - Desulfuromonas sp. DDH964
KEGG pathway deu01310
Class: Pathway map

Modules complete in this genome
* Nitrogen fixation, nitrogen => ammonia (M00175)
